Serinicoccus-marinus (paromita98/RECONSTRUCTION-OF-GENOME-SCALE-METABOLIC-MODEL): UDP-N-acetyl-D-galactosamine biosynthesis II
Organism: Serinicoccus marinus
13 reactions and 3 genes.

1. ATP:D-glucose 6-phosphotransferase, EC 2.7.1.1, 2.7.1.2
   D-Glucose + ATP => H+ + ADP + D-glucose-6-phosphate  (cytosol)
   KEGG R00299; MetaNetX MNXR100612

2. D-glucose-6-phosphate aldose-ketose-isomerase, EC 5.3.1.9
   D-glucose-6-phosphate <=> D-fructose-6-phosphate  (cytosol)
   KEGG R00771; MetaNetX MNXR106678

3. beta-D-Glucose 6-phosphate ketol-isomerase, EC 5.3.1.9
   beta-D-Glucose 6-phosphate <=> D-fructose-6-phosphate  (cytosol)

4. alpha-D-Glucose 6-phosphate ketol-isomerase, EC 5.3.1.9
   D-glucose-6-phosphate <=> beta-D-Glucose 6-phosphate  (cytosol)

5. D-glucosamine-6-phosphate aminohydrolase (ketol isomerizing), EC 3.5.99.6, 5.3.1.10
   H2O + D-Glucosamine phosphate => NH3 + D-fructose-6-phosphate  (cytosol)
   Genes: NZ_CP043808_1_1385839_1386564
   KEGG R00765; MetaNetX MNXR99905

6. ATP:beta-D-glucose 6-phosphotransferase, EC 2.7.1.1, 2.7.1.2
   beta-D-Glucose + ATP => H+ + ADP + beta-D-Glucose 6-phosphate  (cytosol)
   KEGG R01600; MetaNetX MNXR107081

7. Acetyl-CoA:D-glucosamine-6-phosphate N-acetyltransferase, EC 2.3.1.4
   Acetyl-CoA + D-Glucosamine phosphate => H+ + CoA + N-Acetyl-D-glucosamine 6-phosphate  (cytosol)
   KEGG R02058; MetaNetX MNXR95248

8. N-Acetyl-D-glucosamine 1-phosphate 1,6-phosphomutase, EC 5.4.2.3, 2.7.5.2
   N-Acetyl-D-glucosamine 6-phosphate <=> N-Acetyl-D-glucosamine1-phosphate  (cytosol)

9. UTP:N-acetyl-alpha-D-glucosamine-1-phosphate uridylyltransferase, EC 2.7.7.23
   UTP + N-Acetyl-D-glucosamine1-phosphate <=> PPi + UDP-N-acetylglucosamine  (cytosol)
   Genes: NZ_CP043808_1_541691_543046

10. UDP-N-acetyl-D-glucosamine 4-epimerase, EC 5.1.3.7
   UDP-N-acetylglucosamine <=> UDP-N-acetyl-D-galactosamine  (cytosol)
   Genes: NZ_CP043808_1_221181_220174
   KEGG R00418; MetaNetX MNXR105027

11. D-glucosamine-6-phosphate aminohydrolase (ketol isomerizing), EC 3.5.99.6, 5.3.1.10
   H2O + D-Glucosamine phosphate => NH3 + 6-O-phosphonato-beta-D-fructofuranose  (cytosol)
   Genes: NZ_CP043808_1_1385839_1386564

12. alpha-D-Glucose 6-phosphate ketol-isomerase, EC 5.3.1.9
   6-O-phosphonato-alpha-D-glucopyranose <=> 6-O-phosphonato-beta-D-fructofuranose  (cytosol)

13. ATP:alpha-D-glucose 6-phosphotransferase, EC 2.7.1.1, 2.7.1.2
   ATP + ALPHA-D-GLUCOSE => H+ + ADP + 6-O-phosphonato-alpha-D-glucopyranose  (cytosol)